Iron uptake and metabolism in an organism or community that the file does not name
Subsystem of SRR9274822.asm1 (Gibbons-Lab/2021_microbiome_course_data), a genome-scale metabolic model of an organism or community that the file does not name. It holds 6 reactions and 2 genes.
The model file names no subsystems; reactions are grouped by the subsystem or pathway that their identifiers have in BiGG, VMH, KEGG or MetaCyc, so a group may be only a fragment of its pathway.

1. Iron transport from ferric dicitrate via ABC system  periplasm
   ATP [cytosol] + Fe(III)dicitrate [periplasm] + H2O [cytosol] -> ADP [cytosol] + Fe(III)dicitrate [cytosol] + H+ [cytosol] + Phosphate [cytosol]
   Genes: k141_62_166

2. Ferric dicitrate chelation
   2 Citrate + Iron (Fe3+) <-> Fe(III)dicitrate  (cytosol)
   Genes: none (spontaneous)

3. Ferrypioverdine  Pputida specific  Ton dependent transport
   Ferrypyoverdine P putida KT2440 specific [extracellular space] + H+ [periplasm] -> Ferrypyoverdine P putida KT2440 specific [periplasm] + H+ [cytosol]

4. Ferrypyoverdine  dissociation reduction  Pputida specific
   2 Ferrypyoverdine P putida KT2440 specific + Reduced pyrroloquinoline-quinone <-> 2 Fe2+ + 2 H+ + Pyrroloquinoline-quinone + 2 Pyoverdine P putida specific  (periplasm)

5. Pyoverdine export system
   ATP [cytosol] + H2O [cytosol] + Pyoverdine P putida specific [periplasm] -> ADP [cytosol] + H+ [cytosol] + Phosphate [cytosol] + Pyoverdine P putida specific [extracellular space]
   Genes: k141_33_20

6. Ferripyoverdine complex formation  P putida KT2440 specific
   Iron (Fe3+) + Pyoverdine P putida specific <-> Ferrypyoverdine P putida KT2440 specific  (extracellular space)
   Genes: none (spontaneous)